One subsystem of Lactobacillus plantarum strain FlyG11.1.2 (Tjmoutinho/Lactobacillus), a genome-scale metabolic model of Lactiplantibacillus plantarum: 4 reactions and 3 genes.
The model file names no subsystems; reactions are grouped by the subsystem or pathway that their identifiers have in BiGG, VMH, KEGG or MetaCyc, so a group may be only a fragment of its pathway.

- H2O + H+ + Cyromazine <=> NH3 + N-Cyclopropylammeline in the cytosol. rxn04779 (EC 3.5.4.-), encoded by 1590_._614_._peg_._1352.
- H2O + H+ + N-Cyclopropylammeline <=> NH3 + N-Cyclopropylammelide in the cytosol. rxn04780 (EC 3.5.4.-), encoded by 1590_._614_._peg_._1352.
- H2O + H+ + N-Cyclopropylammelide <=> Cyanuric acid + Cyclopropylamine in the cytosol. rxn04781 (EC 3.5.4.-), encoded by 1590_._614_._peg_._1352.
- H2O + Biuret <=> NH3 + Allophanate in the cytosol. biuret amidohydrolase (EC 3.5.1.84), encoded by 1590_._614_._peg_._2049 or 1590_._614_._peg_._422.

Genes: 1590_._614_._peg_._1352, 1590_._614_._peg_._2049, 1590_._614_._peg_._422

Subsystem: Atrazine degradation